Lactobacillus casei 5b (Tjmoutinho/Lactobacillus): Reactions with no subsystem (part 1 of 2)
Organism: Lacticaseibacillus casei 5b
296 reactions and 217 genes.

- H2O + N-Acyl-L-aspartate ⇌ L-Aspartate + Carboxylic acid in the cytosol. N-Acyl-L-aspartate amidohydrolase (EC 3.5.1.15), encoded by 1378069_._5_._peg_._1396.
- H2O + gly-asp-L ⇌ Glycine + L-Aspartate in the cytosol. aminopeptidase (EC 3.4.13.18), encoded by 1378069_._5_._peg_._2570 or (1378069_._5_._peg_._1237 or 1378069_._5_._peg_._174).
- H2O + Gly-Phe ⇌ Glycine + L-Phenylalanine in the cytosol. Gly-Phe aminopeptidase (EC 3.4.11.2), encoded by 1378069_._5_._peg_._2570 or (1378069_._5_._peg_._1237 or 1378069_._5_._peg_._174).
- H2O + L-alanylglycine ⇌ Glycine + L-Alanine in the cytosol. aminopeptidase (EC 3.4.13.18), encoded by 1378069_._5_._peg_._2570 or (1378069_._5_._peg_._1237 or 1378069_._5_._peg_._174).
- H2O + Gly-Tyr ⇌ Glycine + L-Tyrosine in the cytosol. Gly-Try aminopeptidase (EC 3.4.11.2), encoded by 1378069_._5_._peg_._2570 or (1378069_._5_._peg_._1237 or 1378069_._5_._peg_._174).
- H2O + Gly-Gln ⇌ Glycine + L-Glutamine in the cytosol. aminopeptidase (EC 3.4.13.18), encoded by 1378069_._5_._peg_._2570 or (1378069_._5_._peg_._1237 or 1378069_._5_._peg_._174).
- H2O + Gly-Cys ⇌ Glycine + L-Cysteine in the cytosol. Gly-Cys aminopeptidase (EC 3.4.11.2), encoded by 1378069_._5_._peg_._2570 or (1378069_._5_._peg_._1237 or 1378069_._5_._peg_._174).
- H2O + gly-glu-L ⇌ L-Glutamate + Glycine in the cytosol. methionyl aminopeptidase, encoded by 1378069_._5_._peg_._2570 or (1378069_._5_._peg_._1237 or 1378069_._5_._peg_._174).
- ATP + L-Glutamate + 10-Formyltetrahydrofolate → ADP + Phosphate + H+ + 10-Formyl-THF-L-glutamate in the cytosol. 10-Formyltetrahydrofolate:L-glutamate ligase (ADP-forming) (EC 6.3.2.12, 6.3.2.17), encoded by 1378069_._5_._peg_._852 and 1378069_._5_._peg_._852.
- H2O + ala-L-glu-L ⇌ L-Glutamate + L-Alanine in the cytosol. methionyl aminopeptidase, encoded by 1378069_._5_._peg_._2570 or (1378069_._5_._peg_._1237 or 1378069_._5_._peg_._174).
- 2-Oxoglutarate + 4-Hydroxy-L-glutamate ⇌ L-Glutamate + 4-Hydroxy-2-oxoglutarate in the cytosol. 4-Hydroxy-L-glutamate:2-oxoglutarate aminotransferase (EC 2.6.1.23), encoded by 1378069_._5_._peg_._1084 or 1378069_._5_._peg_._173.
- ATP + L-Glutamate + H+ ⇌ ADP + L-Glutamyl 1-phosphate in the cytosol. ATP:L-glutamate 1-phosphotransferase (EC 2.7.2.13), encoded by 1378069_._5_._peg_._2438.
- 41.2914 ATP + 0.00793966 NAD + 0.00793966 NADP + 0.00793966 CoA + 0.00793966 FAD + 0.00793966 Pyridoxal phosphate + 0.00793966 S-Adenosyl-L-methionine + 0.261005 L-Glutamate + 0.00793966 Heme + 0.00793966 Mn2+ + 0.409331 Glycine + 0.00793966 Zn2+ + 0.267561 L-Alanine + 0.0424026 GTP + 0.323695 L-Lysine + 0.148326 L-Aspartate + 0.00793966 GSH + 0.00793966 Sulfate + 0.193398 L-Arginine + 0.0261242 CTP + 0.261005 L-Glutamine + 0.216753 L-Serine + 0.00793966 TPP + 0.00793966 Cu2+ + 0.113498 L-Methionine + 0.0282247 UTP + 0.00793966 Ca2+ + 0.0544956 L-Tryptophan + 0.176189 L-Phenylalanine + 41.257 H+ + 0.11104 L-Tyrosine + 0.056954 L-Cysteine + 0.00793966 Tetrahydrofolate + 0.00793966 Cl- + 0.34746 L-Leucine + 0.0144316 dATP + 0.00793966 Putrescine + 0.0819482 L-Histidine + 0.161028 L-Proline + 0.148326 L-Asparagine + 0.00793966 Co2+ + 0.307716 L-Valine + 0.186842 L-Threonine + 0.00793966 Calomide + 0.00793966 10-Formyltetrahydrofolate + 0.00793966 K+ + 0.00793966 Riboflavin + 0.0124429 dGTP + 0.00793966 Mg + 0.00793966 Spermidine + 0.270429 L-Isoleucine + 0.00793966 5-Methyltetrahydrofolate + 0.0124429 dCTP + 0.0144316 TTP + 0.00793966 Siroheme + 0.00180606 Bactoprenyl diphosphate + 0.00793966 Fe2+ + 0.00793966 fe3 + 0.00180606 tcam + 0.00793966 ACP + 0.00793966 2-Demethylmenaquinone 8 + 0.00793966 Menaquinone 8 + 0.00858713 phosphatidylethanolamine dioctadecanoyl + 0.00858713 Phosphatidylglycerol dioctadecanoyl + 0.00793966 Ubiquinone-8 + 0.00180606 Peptidoglycan polymer (n subunits) + 0.00180606 glycerol teichoic acid (n=45), linked, unsubstituted + 0.00180606 glycerol teichoic acid (n=45), linked, D-ala substituted + 0.00180606 glycerol teichoic acid (n=45), linked, glucose substituted + 0.00858713 Diisoheptadecanoylphosphatidylethanolamine + 0.00858713 Dianteisoheptadecanoylphosphatidylethanolamine + 0.00858713 Diisoheptadecanoylphosphatidylglycerol + 0.00858713 Dianteisoheptadecanoylphosphatidylglycerol + 0.00180606 Stearoyllipoteichoic acid (n=24), linked, unsubstituted + 0.00180606 Isoheptadecanoyllipoteichoic acid (n=24), linked, unsubstituted + 0.00180606 Anteisoheptadecanoyllipoteichoic acid (n=24), linked, unsubstituted + 0.00180606 Stearoyllipoteichoic acid (n=24), linked, glucose substituted + 0.00180606 Isoheptadecanoyllipoteichoic acid (n=24), linked, glucose substituted + 0.00180606 Anteisoheptadecanoyllipoteichoic acid (n=24), linked, glucose substituted + 0.00180606 Stearoyllipoteichoic acid (n=24), linked, N-acetyl-D-glucosamine + 0.00180606 Isoheptadecanoyllipoteichoic acid (n=24), linked, N-acetyl-D-glucosamine + 0.00180606 Anteisoheptadecanoyllipoteichoic acid (n=24), linked, N-acetyl-D-glucosamine + 0.00180606 Stearoyllipoteichoic acid (n=24), linked, D-alanine substituted + 0.00180606 Isoheptadecanoyllipoteichoic acid (n=24), linked, D-alanine substituted + 0.00180606 Anteisoheptadecanoyllipoteichoic acid (n=24), linked, D-alanine substituted + 0.00858713 Stearoylcardiolipin (B. subtilis) + 0.00858713 Isoheptadecanoylcardiolipin (B. subtilis) + 0.00858713 Anteisoheptadecanoylcardiolipin (B. subtilis) + Protein biosynthesis + DNA replication + RNA transcription → 45.354 H2O + 41.257 ADP + 41.2491 Phosphate + 0.184895 PPi + 0.00793966 Dimethylbenzimidazole + 0.00793966 Cobinamide + Biomass + 0.00793966 apo-ACP + 0.00722423 Peptidoglycan polymer (n-1 subunits) in the cytosol. GramPositiveBiomass auto biomass, no gene assigned.
- Undecaprenyl-diphospho-N-acetylmuramoyl--N-acetylglucosamine-L-ala-D-glu-meso-2-6-diaminopimeloyl-D-ala-D-ala + Peptidoglycan polymer (n-1 subunits) ⇌ Bactoprenyl diphosphate + Peptidoglycan polymer (n subunits) in the cytosol. Peptidoglycan subunit synthesis, encoded by 1378069_._5_._peg_._1079 or 1378069_._5_._peg_._1794 or 1378069_._5_._peg_._2759.
- Prenol-45n teichoic acid-alanine substituted + Peptidoglycan polymer (n-1 subunits) → H+ + Undecaprenylphosphate + glycerol teichoic acid (n=45), linked, D-ala substituted in the cytosol. Teichoic acid (D-alanine substituted) export (EC 3.6.3.40), no gene assigned.
- Prenol-45n teichoic acid-glucose substituted + Peptidoglycan polymer (n-1 subunits) → H+ + Undecaprenylphosphate + glycerol teichoic acid (n=45), linked, glucose substituted in the cytosol. Teichoic acid (glucose substituted) export (EC 3.6.3.40), no gene assigned.
- Prenol-45n teichoic acid + Peptidoglycan polymer (n-1 subunits) → H+ + Undecaprenylphosphate + glycerol teichoic acid (n=45), linked, unsubstituted in the cytosol. Teichoic acid (unsubstituted) export (EC 3.6.3.40), no gene assigned.
- H2O + ala-L-Thr-L ⇌ L-Alanine + L-Threonine in the cytosol. methionyl aminopeptidase, encoded by 1378069_._5_._peg_._2570 or (1378069_._5_._peg_._1237 or 1378069_._5_._peg_._174).
- H2O + Ala-Gln ⇌ L-Alanine + L-Glutamine in the cytosol. aminopeptidase (EC 3.4.13.18), encoded by 1378069_._5_._peg_._2570 or (1378069_._5_._peg_._1237 or 1378069_._5_._peg_._174).
- H2O + ala-L-asp-L ⇌ L-Alanine + L-Aspartate in the cytosol. aminopeptidase (EC 3.4.13.18), encoded by 1378069_._5_._peg_._2570 or (1378069_._5_._peg_._1237 or 1378069_._5_._peg_._174).
- H2O + Ala-His ⇌ L-Alanine + L-Histidine in the cytosol. aminopeptidase (EC 3.4.13.18), encoded by 1378069_._5_._peg_._2570 or (1378069_._5_._peg_._1237 or 1378069_._5_._peg_._174).
- H2O + H+ + met-L-ala-L ⇌ L-Alanine + L-Methionine in the cytosol. methionyl aminopeptidase, encoded by 1378069_._5_._peg_._2570 or (1378069_._5_._peg_._1237 or 1378069_._5_._peg_._174).
- H2O + Gly-Met ⇌ Glycine + L-Methionine in the cytosol. aminopeptidase (EC 3.4.13.18), encoded by 1378069_._5_._peg_._2570 or (1378069_._5_._peg_._1237 or 1378069_._5_._peg_._174).
- H2O + Gly-Leu ⇌ Glycine + L-Leucine in the cytosol. Gly-Leu aminopeptidase (EC 3.4.11.2), encoded by 1378069_._5_._peg_._2570 or (1378069_._5_._peg_._1237 or 1378069_._5_._peg_._174).
- H2O + Glycodeoxycholate ⇌ Glycine + Deoxycholate in the cytosol. Glycodeoxycholate amidohydrolase (EC 3.5.1.24), encoded by 1378069_._5_._peg_._2160 or 1378069_._5_._peg_._453.
- H2O + gly-asn-L ⇌ Glycine + L-Asparagine in the cytosol. methionyl aminopeptidase, encoded by 1378069_._5_._peg_._2570 or (1378069_._5_._peg_._1237 or 1378069_._5_._peg_._174).
- H2O + Taurodeoxycholate ⇌ Taurine + Deoxycholate in the cytosol. Taurodeoxycholate amidohydrolase (EC 3.5.1.24), encoded by 1378069_._5_._peg_._2160 or 1378069_._5_._peg_._453.
- H2O + H+ + N(alpha)-Benzyloxycarbonyl-L-leucine ⇌ CO2 + L-Leucine + Phenylcarbinol in the cytosol. N(alpha)-Benzyloxycarbonyl-L-leucine urethanehydrolase (EC 3.5.1.64), encoded by 1378069_._5_._peg_._1145.
- H2O + 2 NAD + L-Histidinol ⇌ 2 NADH + 3 H+ + L-Histidine in the cytosol. L-Histidinol:NAD+ oxidoreductase (EC 1.1.1.23), encoded by 1378069_._5_._peg_._1031.
- ATP + L-Tyrosine + L-Cysteine + 1-deoxy-D-xylulose5-phosphate → H2O + CO2 + PPi + AMP + L-Alanine + 2 H+ + 4-Methyl-5--2-phosphoethyl-thiazole + 4-Hydroxy-benzylalcohol in the cytosol. thiazole phosphate synthesis, encoded by 1378069_._5_._peg_._892.
- H2O + O-Acylcarnitine ⇌ Carboxylic acid + H+ + Carnitine in the cytosol. O-Acylcarnitine acylhydrolase (EC 3.1.1.28), encoded by 1378069_._5_._peg_._2036.
- H2O + Acyl-CoA ⇌ CoA + Carboxylic acid + 2 H+ in the cytosol. Acyl-CoA hydrolase (EC 3.1.2.18, 3.1.2.19, 3.1.2.20), encoded by 1378069_._5_._peg_._1728.
- 24 UDP-glucose + Palmitoyllipoteichoic acid (n=24), linked, unsubstituted ⇌ 24 UDP + Palmitoyllipoteichoic acid (n=24), linked, glucose substituted in the cytosol. palmitoyl-lipoteichoic acid synthesis (n=24), linked, glucose substituted (EC 2.4.1.52), encoded by 1378069_._5_._peg_._2020 or 1378069_._5_._peg_._2021.
- ATP + CoA + fa6 → PPi + AMP + fa6coa in the cytosol. FACOAL160(ISO) (EC 6.2.1.3), encoded by 1378069_._5_._peg_._2415.
- CoA + 2 H+ + 14-methyl-pentadecanoyl-ACP ⇌ fa6coa + ACP in the cytosol. 14-methyl-pentadecanoyl-ACP:[acyl-carrier-protein] transferase (EC 2.3.1.0), encoded by 1378069_._5_._peg_._804.
- CoA + Myristoyl-ACP ⇌ Myristoyl-CoA + ACP in the cytosol. [Acyl-carrier-protein] acetyltransferase, encoded by 1378069_._5_._peg_._804.
- CoA + H+ + Octodecanoyl-ACP ⇌ strcoa + ACP in the cytosol. stearyl-ACP:[acyl-carrier-protein] transferase (EC 2.3.1.3), encoded by 1378069_._5_._peg_._804.
- CoA + 2 H+ + 13-methyl-tetra-decanoyl-ACP ⇌ fa3coa + ACP in the cytosol. 13-methyl-tetra-decanoyl-ACP:[acyl-carrier-protein] transferase (EC 2.3.1.0), encoded by 1378069_._5_._peg_._804.
- 2-Methylbutyryl-CoA + ACP ⇌ CoA + H+ + 2-methylbutyryl-ACP in the cytosol. 2-methylbutanoyl-CoA:[acyl-carrier-protein] transferase (EC 2.3.1.0), encoded by 1378069_._5_._peg_._804.
- Malonyl-acyl-carrierprotein- + 2-methylbutyryl-ACP → CO2 + ACP + 4-methyl-3-oxo-hexanoyl-ACP in the cytosol. 4-methyl-3-oxo-hexanoyl-ACP:malonyl-[acyl-carrier-protein] C-acyltransferase (decarboxylating) (EC 2.3.1.0), encoded by 1378069_._5_._peg_._2262 and 1378069_._5_._peg_._802.
- Isobutyryl-CoA + ACP ⇌ CoA + H+ + isobutyryl-ACP in the cytosol. 2-methylpropionyl-CoA:[acyl-carrier-protein] transferase (EC 2.3.1.0), encoded by 1378069_._5_._peg_._804.
- Malonyl-acyl-carrierprotein- + isobutyryl-ACP → CO2 + ACP + 4-methyl-3-oxo-pentanoyl-ACP in the cytosol. 2-methylpropionyl-ACP:malonyl-[acyl-carrier-protein] C-acyltransferase (decarboxylating) (EC 2.3.1.0), encoded by 1378069_._5_._peg_._2262 and 1378069_._5_._peg_._802.
- CoA + 2 H+ + 14-methyl-hexa-decanoyl-ACP ⇌ fa12coa + ACP in the cytosol. 14-methyl-hexa-decanoyl-ACP:[acyl-carrier-protein] transferase (EC 2.3.1.0), encoded by 1378069_._5_._peg_._804.
- fa12coa + 1-anteisoheptadecanoyl-sn-glycerol 3-phosphate → CoA + H+ + 1,2-dianteisoheptadecanoyl-sn-glycerol 3-phosphate in the cytosol. anteisoheptadecanoyl-1-acylglycerol-3-phosphate O-acyltransferase (EC 2.3.1.51), no gene assigned.
- ATP + 1,2-Dianteisoheptadecanoyl-sn-glycerol ⇌ ADP + 1,2-dianteisoheptadecanoyl-sn-glycerol 3-phosphate in the cytosol. anteisoheptadecanoyl-Diacylglycerol kinase (EC 2.7.1.107), encoded by 1378069_._5_._peg_._1110.
- CTP + 1,2-dianteisoheptadecanoyl-sn-glycerol 3-phosphate ⇌ PPi + H+ + CDP-1,2-dianteisoheptadecanoylglycerol in the cytosol. anteisoheptadecanoyl-phosphatidate cytidylyltransferase (EC 2.7.7.41), encoded by 1378069_._5_._peg_._1173.
- Glycerol-3-phosphate + CDP-1,2-dianteisoheptadecanoylglycerol ⇌ CMP + Dianteisoheptadecanoylphosphatidylglycerophosphate in the cytosol. anteisoheptadecanoyl-CDPdiacylglycerol:sn-glycerol-3-phosphate 3-phosphatidyltransferase (EC 2.7.8.5), encoded by 1378069_._5_._peg_._2049.
- H2O + Dianteisoheptadecanoylphosphatidylglycerophosphate → Phosphate + H+ + Dianteisoheptadecanoylphosphatidylglycerol in the cytosol. anteisoheptadecanoyl-Phosphatidylglycerophosphate phosphohydrolase (EC 3.1.3.27), no gene assigned.
- 2 Dianteisoheptadecanoylphosphatidylglycerol → Glycerol + Anteisoheptadecanoylcardiolipin (B. subtilis) in the cytosol. anteisoheptadecanoyl-cardiolipin synthase, no gene assigned.
- H2O + Glycerophosphoglycerol ⇌ H+ + Glycerol-3-phosphate + Glycerol in the cytosol. Glycerophosphodiester phosphodiesterase (Glycerophosphoglycerol) (EC 3.1.4.46), encoded by 1378069_._5_._peg_._1403 or 1378069_._5_._peg_._1790 or 1378069_._5_._peg_._2767.
- Glycerol-3-phosphate + CDP-1,2-diisopentadecanoylglycerol ⇌ CMP + Diisopentadecanoylphosphatidylglycerophosphate in the cytosol. isopentadecanoyl-CDPdiacylglycerol:sn-glycerol-3-phosphate 3-phosphatidyltransferase (EC 2.7.8.5), encoded by 1378069_._5_._peg_._2049.
- Glycerol-3-phosphate + CDP-1,2-dianteisopentadecanoylglycerol ⇌ CMP + Dianteisopentadecanoylphosphatidylglycerophosphate in the cytosol. anteisopentadecanoyl-CDPdiacylglycerol:sn-glycerol-3-phosphate 3-phosphatidyltransferase (EC 2.7.8.5), encoded by 1378069_._5_._peg_._2049.
- Glycerol-3-phosphate + CDP-1,2-dihexadecanoylglycerol ⇌ CMP + Phosphatidylglycerophosphate dihexadecanoyl in the cytosol. Phosphatidylglycerol synthase (n-C16:0) (EC 2.7.8.5), encoded by 1378069_._5_._peg_._2049.
- Glycerol-3-phosphate + CDP-1,2-dioctadec-11-enoylglycerol ⇌ CMP + Phosphatidylglycerophosphate dioctadec-11-enoyl in the cytosol. Phosphatidylglycerol synthase (n-C18:1) (EC 2.7.8.5), encoded by 1378069_._5_._peg_._2049.
- Glycerol-3-phosphate + CDP-1,2-diisohexadecanoylglycerol ⇌ CMP + Diisohexadecanoylphosphatidylglycerophosphate in the cytosol. isohexadecanoyl-CDPdiacylglycerol:sn-glycerol-3-phosphate 3-phosphatidyltransferase (EC 2.7.8.5), encoded by 1378069_._5_._peg_._2049.
- Glycerol-3-phosphate + Menaquinone 8 → Glycerone-phosphate + Menaquinol 8 in the cytosol. glycerol-3-phosphate dehydrogenase (menaquinone-8) (EC 1.1.99.5), encoded by 1378069_._5_._peg_._1944.
- Glycerol-3-phosphate + CDP-1,2-dioctadecanoylglycerol ⇌ CMP + Phosphatidylglycerophosphate dioctadecanoyl in the cytosol. Phosphatidylglycerol synthase (n-C18:0) (EC 2.7.8.5), encoded by 1378069_._5_._peg_._2049.
- Glycerol-3-phosphate + CDP-1,2-ditetradec-7-enoylglycerol ⇌ CMP + Phosphatidylglycerophosphate ditetradec-7-enoyl in the cytosol. Phosphatidylglycerol synthase (n-C14:1) (EC 2.7.8.5), encoded by 1378069_._5_._peg_._2049.
- Glycerol-3-phosphate + CDP-1,2-ditetradecanoylglycerol ⇌ CMP + Phosphatidylglycerophosphate ditetradecanoyl in the cytosol. Phosphatidylglycerol synthase (n-C14:0) (EC 2.7.8.5), encoded by 1378069_._5_._peg_._2049.
- Glycerol-3-phosphate + CDP-1,2-diisoheptadecanoylglycerol ⇌ CMP + Diisoheptadecanoylphosphatidylglycerophosphate in the cytosol. isoheptadecanoyl-CDPdiacylglycerol:sn-glycerol-3-phosphate 3-phosphatidyltransferase (EC 2.7.8.5), encoded by 1378069_._5_._peg_._2049.
- H2O + Diisoheptadecanoylphosphatidylglycerophosphate → Phosphate + H+ + Diisoheptadecanoylphosphatidylglycerol in the cytosol. isoheptadecanoyl-Phosphatidylglycerophosphate phosphohydrolase (EC 3.1.3.27), no gene assigned.
- 2 Diisoheptadecanoylphosphatidylglycerol → Glycerol + Isoheptadecanoylcardiolipin (B. subtilis) in the cytosol. isoheptadecanoyl-cardiolipin synthase, no gene assigned.
- Glycerol-3-phosphate + CDP-1,2-diisotetradecanoylglycerol ⇌ CMP + Diisotetradecanoylphosphatidylglycerophosphate in the cytosol. isotetradecanoyl-CDPdiacylglycerol:sn-glycerol-3-phosphate 3-phosphatidyltransferase (EC 2.7.8.5), encoded by 1378069_._5_._peg_._2049.
- Glycerol-3-phosphate + CDP-1,2-didodecanoylglycerol ⇌ CMP + Phosphatidylglycerophosphate didodecanoyl in the cytosol. Phosphatidylglycerol synthase (n-C12:0) (EC 2.7.8.5), encoded by 1378069_._5_._peg_._2049.
- Glycerol-3-phosphate + CDP-1,2-dihexadec-9-enoylglycerol ⇌ CMP + Phosphatidylglycerophosphate dihexadec-9-enoyl in the cytosol. Phosphatidylglycerol synthase (n-C16:1) (EC 2.7.8.5), encoded by 1378069_._5_._peg_._2049.
- Glycerol-3-phosphate + fa11coa → CoA + 1-isoheptadecanoyl-sn-glycerol 3-phosphate in the cytosol. isoheptadecanoyl-glycerol-3-phosphate O-acyltransferase (EC 2.3.1.15), no gene assigned.
- fa11coa + 1-isoheptadecanoyl-sn-glycerol 3-phosphate → CoA + H+ + 1,2-diisoheptadecanoyl-sn-glycerol 3-phosphate in the cytosol. isoheptadecanoyl-1-acylglycerol-3-phosphate O-acyltransferase (EC 2.3.1.51), no gene assigned.
- ATP + 1,2-Diisoheptadecanoyl-sn-glycerol ⇌ ADP + 1,2-diisoheptadecanoyl-sn-glycerol 3-phosphate in the cytosol. isoheptadecanoyl-Diacylglycerol kinase (EC 2.7.1.107), encoded by 1378069_._5_._peg_._1110.
- CTP + 1,2-diisoheptadecanoyl-sn-glycerol 3-phosphate ⇌ PPi + H+ + CDP-1,2-diisoheptadecanoylglycerol in the cytosol. isoheptadecanoyl-phosphatidate cytidylyltransferase (EC 2.7.7.41), encoded by 1378069_._5_._peg_._1173.
- L-Serine + CDP-1,2-diisoheptadecanoylglycerol → CMP + 2 H+ + Diisoheptadecanoylphosphatidylserine in the cytosol. isoheptadecanoyl-CDPdiacylglycerol-serine O-phosphatidyltransferase (EC 2.7.8.8), no gene assigned.
- 2 H+ + Diisoheptadecanoylphosphatidylserine → CO2 + Diisoheptadecanoylphosphatidylethanolamine in the cytosol. isoheptadecanoyl-phosphatidylserine decarboxylase (EC 4.1.1.65), no gene assigned.
- H+ + Glycerol-3-phosphate + ocdca → H2O + 1-octadecanoyl-sn-glycerol 3-phosphate in the cytosol. Lysophospholipase L1 (2-acylglycerophosphotidate, n-C18:0) (periplasm) (EC 3.1.1.5), no gene assigned.
- 2 H+ + ocdca + 1-octadecanoyl-sn-glycerol 3-phosphate → H2O + 1,2-dioctadecanoyl-sn-glycerol 3-phosphate in the cytosol. Phospholipase A2 (phosphatidate, n-C18:0) (periplasm) (EC 3.1.1.4), no gene assigned.
- CTP + 1,2-dioctadecanoyl-sn-glycerol 3-phosphate ⇌ PPi + H+ + CDP-1,2-dioctadecanoylglycerol in the cytosol. CDP-diacylglycerol synthetase (n-C18:0) (EC 2.7.7.41), encoded by 1378069_._5_._peg_._1173.
- ATP + 1,2-Diacyl-sn-glycerol dioctadecanoyl ⇌ ADP + 1,2-dioctadecanoyl-sn-glycerol 3-phosphate in the cytosol. diacylglycerol kinase (n-C18:0) (EC 2.7.1.107), encoded by 1378069_._5_._peg_._1110.
- Glycerol-3-phosphate + fa12coa → CoA + 1-anteisoheptadecanoyl-sn-glycerol 3-phosphate in the cytosol. anteisoheptadecanoyl-glycerol-3-phosphate O-acyltransferase (EC 2.3.1.15), no gene assigned.
- L-Serine + CDP-1,2-dianteisoheptadecanoylglycerol → CMP + 2 H+ + Dianteisoheptadecanoylphosphatidylserine in the cytosol. anteisoheptadecanoyl-CDPdiacylglycerol-serine O-phosphatidyltransferase (EC 2.7.8.8), no gene assigned.
- 2 H+ + Dianteisoheptadecanoylphosphatidylserine → CO2 + Dianteisoheptadecanoylphosphatidylethanolamine in the cytosol. anteisoheptadecanoyl-phosphatidylserine decarboxylase (EC 4.1.1.65), no gene assigned.
- CoA + 2 H+ + 12-methyl-tetra-decanoyl-ACP ⇌ fa4coa + ACP in the cytosol. 12-methyl-tetra-decanoyl-ACP:[acyl-carrier-protein] transferase (EC 2.3.1.0), encoded by 1378069_._5_._peg_._804.
- CoA + 2 H+ + 12-methyl-tridecanoyl-ACP ⇌ fa1coa + ACP in the cytosol. 12-methyl-tridecanoyl-ACP:[acyl-carrier-protein] transferase (EC 2.3.1.0), encoded by 1378069_._5_._peg_._804.
- CoA + 2 H+ + 15-methyl-hexa-decanoyl-ACP ⇌ fa11coa + ACP in the cytosol. 15-methyl-hexa-decanoyl-ACP:[acyl-carrier-protein] transferase (EC 2.3.1.0), encoded by 1378069_._5_._peg_._804.
- Isovaleryl-CoA + ACP ⇌ CoA + H+ + isovaleryl-ACP in the cytosol. 3-methylbutanoyl-CoA:[acyl-carrier-protein] transferase (EC 2.3.1.0), encoded by 1378069_._5_._peg_._804.
- Malonyl-acyl-carrierprotein- + isovaleryl-ACP → CO2 + ACP + 5-methyl-3-oxo-hexanoyl-ACP in the cytosol. 3-methylbutanoyl-ACP:malonyl-[acyl-carrier-protein] C-acyltransferase (decarboxylating) (EC 2.3.1.0), encoded by 1378069_._5_._peg_._2262 and 1378069_._5_._peg_._802.
- NADPH + H+ + 5-methyl-3-oxo-hexanoyl-ACP → NADP + 5-methyl-3-hydroxy-hexanoyl-ACP in the cytosol. 5-methyl-3-oxo-hexanoyl-ACP:NADP+ oxidoreductase (EC 1.1.1.0), no gene assigned.
- 5-methyl-3-hydroxy-hexanoyl-ACP → H2O + 5-methyl-trans-hex-2-enoyl-ACP in the cytosol. 5-methyl-3-hydroxy-hexanoyl-ACP hydro-lyase (EC 4.2.1.0), no gene assigned.
- NADH + H+ + 5-methyl-trans-hex-2-enoyl-ACP → NAD + 5-methyl-hexanoyl-ACP in the cytosol. 5-methyl-trans-hex-2-enoyl-ACP:NAD+ oxidoreductase (A-specific) (EC 1.3.1.0), no gene assigned.
- Malonyl-acyl-carrierprotein- + 5-methyl-hexanoyl-ACP → CO2 + ACP + 7-methyl-3-oxo-octanoyl-ACP in the cytosol. 5-methyl-hexanoyl-ACP:malonyl-[acyl-carrier-protein] C-acyltransferase (decarboxylating) (EC 2.3.1.0), encoded by 1378069_._5_._peg_._2262 and 1378069_._5_._peg_._802.
- NADPH + H+ + 7-methyl-3-oxo-octanoyl-ACP → NADP + 7-methyl-3-hydroxy-octanoyl-ACP in the cytosol. 7-methyl-3-oxo-octanoyl-ACP:NADP+ oxidoreductase (EC 1.1.1.0), no gene assigned.
- 7-methyl-3-hydroxy-octanoyl-ACP → H2O + 7-methyl-trans-oct-2-enoyl-ACP in the cytosol. 7-methyl-3-hydroxy-octanoyl-ACP hydro-lyase (EC 4.2.1.0), no gene assigned.
- NADH + H+ + 7-methyl-trans-oct-2-enoyl-ACP → NAD + 7-methyl-octanoyl-ACP in the cytosol. 7-methyl-trans-oct-2-enoyl-ACP:NAD+ oxidoreductase (A-specific) (EC 1.3.1.0), no gene assigned.
- Malonyl-acyl-carrierprotein- + 7-methyl-octanoyl-ACP → CO2 + ACP + 9-methyl-3-oxo-decanoyl-ACP in the cytosol. 7-methyl-octanoyl-ACP:malonyl-[acyl-carrier-protein] C-acyltransferase (decarboxylating) (EC 2.3.1.0), encoded by 1378069_._5_._peg_._2262 and 1378069_._5_._peg_._802.
- NADPH + H+ + 9-methyl-3-oxo-decanoyl-ACP → NADP + 9-methyl-3-hydroxy-decanoyl-ACP in the cytosol. 9-methyl-3-oxo-decanoyl-ACP:NADP+ oxidoreductase (EC 1.1.1.0), no gene assigned.
- 9-methyl-3-hydroxy-decanoyl-ACP → H2O + 9-methyl-trans-dec-2-enoyl-ACP in the cytosol. 9-methyl-3-hydroxy-decanoyl-ACP hydro-lyase (EC 4.2.1.0), no gene assigned.
- NADH + H+ + 9-methyl-trans-dec-2-enoyl-ACP → NAD + 9-methyl-decanoyl-ACP in the cytosol. 9-methyl-trans-dec-2-enoyl-ACP:NAD+ oxidoreductase (A-specific) (EC 1.3.1.0), no gene assigned.
- Malonyl-acyl-carrierprotein- + 9-methyl-decanoyl-ACP → CO2 + ACP + 11-methyl-3-oxo-dodecanoyl-ACP in the cytosol. 9-methyl-decanoyl-ACP:malonyl-[acyl-carrier-protein] C-acyltransferase (decarboxylating) (EC 2.3.1.0), encoded by 1378069_._5_._peg_._2262 and 1378069_._5_._peg_._802.
- NADPH + H+ + 11-methyl-3-oxo-dodecanoyl-ACP → NADP + 11-methyl-3-hydroxy-dodecanoyl-ACP in the cytosol. 11-methyl-3-oxo-dodecanoyl-ACP:NADP+ oxidoreductase (EC 1.1.1.0), no gene assigned.
- 11-methyl-3-hydroxy-dodecanoyl-ACP → H2O + 11-methyl-trans-dodec-2-enoyl-ACP in the cytosol. 11-methyl-3-hydroxy-dodecanoyl-ACP hydro-lyase (EC 4.2.1.0), no gene assigned.
- NADH + H+ + 11-methyl-trans-dodec-2-enoyl-ACP → NAD + 11-methyl-dodecanoyl-ACP in the cytosol. 11-methyl-trans-dodec-2-enoyl-ACP:NAD+ oxidoreductase (A-specific) (EC 1.3.1.0), no gene assigned.
- Malonyl-acyl-carrierprotein- + 11-methyl-dodecanoyl-ACP → CO2 + ACP + 13-methyl-3-oxo-tetra-decanoyl-ACP in the cytosol. 11-methyl-dodecanoyl-ACP:malonyl-[acyl-carrier-protein] C-acyltransferase (decarboxylating) (EC 2.3.1.0), encoded by 1378069_._5_._peg_._2262 and 1378069_._5_._peg_._802.
- NADPH + H+ + 13-methyl-3-oxo-tetra-decanoyl-ACP → NADP + 13-methyl-3-hydroxy-tetra-decanoyl-ACP in the cytosol. 13-methyl-3-oxo-tetra-decanoyl-ACP:NADP+ oxidoreductase (EC 1.1.1.0), no gene assigned.
- 13-methyl-3-hydroxy-tetra-decanoyl-ACP → H2O + 13-methyl-trans-tetra-dec-2-enoyl-ACP in the cytosol. 13-methyl-3-hydroxy-tetra-decanoyl-ACP hydro-lyase (EC 4.2.1.0), no gene assigned.
- NADH + H+ + 13-methyl-trans-tetra-dec-2-enoyl-ACP → NAD + 13-methyl-tetra-decanoyl-ACP in the cytosol. 13-methyl-trans-tetra-dec-2-enoyl-ACP:NAD+ oxidoreductase (A-specific) (EC 1.3.1.0), no gene assigned.
- Malonyl-acyl-carrierprotein- + 13-methyl-tetra-decanoyl-ACP → CO2 + ACP + 15-methyl-3-oxo-hexa-decanoyl-ACP in the cytosol. 13-methyl-tetra-decanoyl-ACP:malonyl-[acyl-carrier-protein] C-acyltransferase (decarboxylating) (EC 2.3.1.0), encoded by 1378069_._5_._peg_._2262 and 1378069_._5_._peg_._802.
- NADPH + H+ + 15-methyl-3-oxo-hexa-decanoyl-ACP → NADP + 15-methyl-3-hydroxy-hexa-decanoyl-ACP in the cytosol. 15-methyl-3-oxo-hexa-decanoyl-ACP:NADP+ oxidoreductase (EC 1.1.1.0), no gene assigned.
- 15-methyl-3-hydroxy-hexa-decanoyl-ACP → H2O + 15-methyl-trans-hexa-dec-2-enoyl-ACP in the cytosol. 15-methyl-3-hydroxy-hexa-decanoyl-ACP hydro-lyase (EC 4.2.1.0), no gene assigned.
- NADH + H+ + 15-methyl-trans-hexa-dec-2-enoyl-ACP → NAD + 15-methyl-hexa-decanoyl-ACP in the cytosol. 15-methyl-trans-hexa-dec-2-enoyl-ACP:NAD+ oxidoreductase (A-specific) (EC 1.3.1.0), no gene assigned.
- NADPH + H+ + 4-methyl-3-oxo-hexanoyl-ACP → NADP + 4-methyl-3-hydroxy-hexanoyl-ACP in the cytosol. 4-methyl-3-oxo-hexanoyl-ACP:NADP+ oxidoreductase (EC 1.1.1.0), no gene assigned.
- 4-methyl-3-hydroxy-hexanoyl-ACP → H2O + 4-methyl-trans-hex-2-enoyl-ACP in the cytosol. 4-methyl-3-hydroxy-hexanoyl-ACP hydro-lyase (EC 4.2.1.0), no gene assigned.
- NADH + H+ + 4-methyl-trans-hex-2-enoyl-ACP → NAD + 4-methyl-hexanoyl-ACP in the cytosol. 4-methyl-trans-hex-2-enoyl-ACP:NAD+ oxidoreductase (A-specific) (EC 1.3.1.0), no gene assigned.
- Malonyl-acyl-carrierprotein- + 4-methyl-hexanoyl-ACP → CO2 + ACP + 6-methyl-3-oxo-octanoyl-ACP in the cytosol. 4-methyl-hexanoyl-ACP:malonyl-[acyl-carrier-protein] C-acyltransferase (decarboxylating) (EC 2.3.1.0), encoded by 1378069_._5_._peg_._2262 and 1378069_._5_._peg_._802.
- NADPH + H+ + 6-methyl-3-oxo-octanoyl-ACP → NADP + 6-methyl-3-hydroxy-octanoyl-ACP in the cytosol. 6-methyl-3-oxo-octanoyl-ACP:NADP+ oxidoreductase (EC 1.1.1.0), no gene assigned.
- 6-methyl-3-hydroxy-octanoyl-ACP → H2O + 6-methyl-trans-oct-2-enoyl-ACP in the cytosol. 6-methyl-3-hydroxy-octanoyl-ACP hydro-lyase (EC 4.2.1.0), no gene assigned.
- NADH + H+ + 6-methyl-trans-oct-2-enoyl-ACP → NAD + 6-methyl-octanoyl-ACP in the cytosol. 6-methyl-trans-oct-2-enoyl-ACP:NAD+ oxidoreductase (A-specific) (EC 1.3.1.0), no gene assigned.
- Malonyl-acyl-carrierprotein- + 6-methyl-octanoyl-ACP → CO2 + ACP + 8-methyl-3-oxo-decanoyl-ACP in the cytosol. 6-methyl-octanoyl-ACP:malonyl-[acyl-carrier-protein] C-acyltransferase (decarboxylating) (EC 2.3.1.0), encoded by 1378069_._5_._peg_._2262 and 1378069_._5_._peg_._802.
- NADPH + H+ + 8-methyl-3-oxo-decanoyl-ACP → NADP + 8-methyl-3-hydroxy-decanoyl-ACP in the cytosol. 8-methyl-3-oxo-decanoyl-ACP:NADP+ oxidoreductase (EC 1.1.1.0), no gene assigned.
- 8-methyl-3-hydroxy-decanoyl-ACP → H2O + 8-methyl-trans-dec-2-enoyl-ACP in the cytosol. 8-methyl-3-hydroxy-decanoyl-ACP hydro-lyase (EC 4.2.1.0), no gene assigned.
- NADH + H+ + 8-methyl-trans-dec-2-enoyl-ACP → NAD + 8-methyl-decanoyl-ACP in the cytosol. 8-methyl-trans-dec-2-enoyl-ACP:NAD+ oxidoreductase (A-specific) (EC 1.3.1.0), no gene assigned.
- Malonyl-acyl-carrierprotein- + 8-methyl-decanoyl-ACP → CO2 + ACP + 10-methyl-3-oxo-dodecanoyl-ACP in the cytosol. 8-methyl-decanoyl-ACP:malonyl-[acyl-carrier-protein] C-acyltransferase (decarboxylating) (EC 2.3.1.0), encoded by 1378069_._5_._peg_._2262 and 1378069_._5_._peg_._802.
- NADPH + H+ + 10-methyl-3-oxo-dodecanoyl-ACP → NADP + 10-methyl-3-hydroxy-dodecanoyl-ACP in the cytosol. 10-methyl-3-oxo-dodecanoyl-ACP:NADP+ oxidoreductase (EC 1.1.1.0), no gene assigned.
- 10-methyl-3-hydroxy-dodecanoyl-ACP → H2O + 10-methyl-trans-dodec-2-enoyl-ACP in the cytosol. 10-methyl-3-hydroxy-dodecanoyl-ACP hydro-lyase (EC 4.2.1.0), no gene assigned.
- NADH + H+ + 10-methyl-trans-dodec-2-enoyl-ACP → NAD + 10-methyl-dodecanoyl-ACP in the cytosol. 10-methyl-trans-dodec-2-enoyl-ACP:NAD+ oxidoreductase (A-specific) (EC 1.3.1.0), no gene assigned.
- Malonyl-acyl-carrierprotein- + 10-methyl-dodecanoyl-ACP → CO2 + ACP + 12-methyl-3-oxo-tetra-decanoyl-ACP in the cytosol. 10-methyl-dodecanoyl-ACP:malonyl-[acyl-carrier-protein] C-acyltransferase (decarboxylating) (EC 2.3.1.0), encoded by 1378069_._5_._peg_._2262 and 1378069_._5_._peg_._802.
- NADPH + H+ + 12-methyl-3-oxo-tetra-decanoyl-ACP → NADP + 12-methyl-3-hydroxy-tetra-decanoyl-ACP in the cytosol. 12-methyl-3-oxo-tetra-decanoyl-ACP:NADP+ oxidoreductase (EC 1.1.1.0), no gene assigned.
- 12-methyl-3-hydroxy-tetra-decanoyl-ACP → H2O + 12-methyl-trans-tetra-dec-2-enoyl-ACP in the cytosol. 12-methyl-3-hydroxy-tetra-decanoyl-ACP hydro-lyase (EC 4.2.1.0), no gene assigned.
- NADH + H+ + 12-methyl-trans-tetra-dec-2-enoyl-ACP → NAD + 12-methyl-tetra-decanoyl-ACP in the cytosol. 12-methyl-trans-tetra-dec-2-enoyl-ACP:NAD+ oxidoreductase (A-specific) (EC 1.3.1.0), no gene assigned.
- Malonyl-acyl-carrierprotein- + 12-methyl-tetra-decanoyl-ACP → CO2 + ACP + 14-methyl-3-oxo-hexa-decanoyl-ACP in the cytosol. 12-methyl-tetra-decanoyl-ACP:malonyl-[acyl-carrier-protein] C-acyltransferase (decarboxylating) (EC 2.3.1.0), encoded by 1378069_._5_._peg_._2262 and 1378069_._5_._peg_._802.
- NADPH + H+ + 14-methyl-3-oxo-hexa-decanoyl-ACP → NADP + 14-methyl-3-hydroxy-hexa-decanoyl-ACP in the cytosol. 14-methyl-3-oxo-hexa-decanoyl-ACP:NADP+ oxidoreductase (EC 1.1.1.0), no gene assigned.
- 14-methyl-3-hydroxy-hexa-decanoyl-ACP → H2O + 14-methyl-trans-hexa-dec-2-enoyl-ACP in the cytosol. 14-methyl-3-hydroxy-hexa-decanoyl-ACP hydro-lyase (EC 4.2.1.0), no gene assigned.
- NADH + H+ + 14-methyl-trans-hexa-dec-2-enoyl-ACP → NAD + 14-methyl-hexa-decanoyl-ACP in the cytosol. 14-methyl-trans-hexa-dec-2-enoyl-ACP:NAD+ oxidoreductase (A-specific) (EC 1.3.1.0), no gene assigned.
- → DNA replication in the cytosol. DNA replication, encoded by (1378069_._5_._peg_._2344 or 1378069_._5_._peg_._2737 or 1378069_._5_._peg_._743 or 1378069_._5_._peg_._841) and (1378069_._5_._peg_._2584 or 1378069_._5_._peg_._362 or 1378069_._5_._peg_._364) and 1378069_._5_._peg_._1005 and 1378069_._5_._peg_._1006 and 1378069_._5_._peg_._1199 and 1378069_._5_._peg_._1219 and 1378069_._5_._peg_._2534 and 1378069_._5_._peg_._294 and 1378069_._5_._peg_._300 and 1378069_._5_._peg_._366 and 1378069_._5_._peg_._367 and 1378069_._5_._peg_._372 and 1378069_._5_._peg_._373 and 1378069_._5_._peg_._924 and 1378069_._5_._peg_._961 and 1378069_._5_._peg_._968 and 1378069_._5_._peg_._969 and 1378069_._5_._peg_._979 and 1378069_._5_._peg_._998.
- ATP + Guanidinoethyl methyl phosphate ⇌ ADP + H+ + N'-Phosphoguanidinoethyl methyl phosphate in the cytosol. ATP:guanidinoethyyl-methyl-phosphate phosphotransferase (EC 2.7.3.7), encoded by 1378069_._5_._peg_._8.
- ATP + H+ + ribose-5-phosphate ⇌ ADP + Ribose 1,5-bisphosphate in the cytosol. ATP:D-ribose-5-phosphate 1-phosphotransferase (EC 2.7.1.18), encoded by 1378069_._5_._peg_._493.
- 24 UDP-glucose + Isopentadecanoyllipoteichoic acid (n=24), linked, unsubstituted ⇌ 24 UDP + Isopentadecanoyllipoteichoic acid (n=24), linked, glucose substituted in the cytosol. isopentadecanoyl-lipoteichoic acid synthesis (n=24), linked, glucose substituted (EC 2.4.1.52), encoded by 1378069_._5_._peg_._2020 or 1378069_._5_._peg_._2021.
- CMP-N-acetylneuraminate + GT1a ⇌ CMP + H+ + GQ1 in the cytosol. rxn03463 (EC 2.4.99.8), encoded by 1378069_._5_._peg_._1229.
- Neu5Ac + GT1b ⇌ H2O + GQ1 in the cytosol. Acylneuraminyl hydrolase (EC 3.2.1.18), encoded by 1378069_._5_._peg_._1906 or 1378069_._5_._peg_._2214.
- H2O + LACT ⇌ D-Glucose + Galactose in the cytosol. Lactose galactohydrolase (EC 3.2.1.108, 3.2.1.23), encoded by 1378069_._5_._peg_._167 or 1378069_._5_._peg_._167.
- H2O + Maltopentaose ⇌ D-Glucose + Maltotetraose in the cytosol. Maltodextrin glucosidase (maltopentaose), encoded by 1378069_._5_._peg_._1514 or 1378069_._5_._peg_._2451.
- H2O + Maltohexaose ⇌ D-Glucose + Maltopentaose in the cytosol. Maltodextrin glucosidase (maltohexaose), encoded by 1378069_._5_._peg_._1514 or 1378069_._5_._peg_._2451.
- H2O + Maltotetraose ⇌ D-Glucose + Amylotriose in the cytosol. Maltodextrin glucosidase (maltotetraose), encoded by 1378069_._5_._peg_._1514 or 1378069_._5_._peg_._2451.
- D-Glucose ⇌ D-Fructose in the cytosol. D-glucose aldose-ketose-isomerase (EC 5.3.1.5), encoded by 1378069_._5_._peg_._465.
- H2O + Maltoheptaose ⇌ D-Glucose + Maltohexaose in the cytosol. Maltodextrin glucosidase (maltoheptaose), encoded by 1378069_._5_._peg_._1514 or 1378069_._5_._peg_._2451.
- H2O + alpha-Methyl-D-glucoside ⇌ D-Glucose + Methanol in the cytosol. beta-glucosidase (methyl-alpha-D-glucoside) (EC 3.2.1.21), encoded by 1378069_._5_._peg_._1906 or 1378069_._5_._peg_._2214.
- H2O + beta-Methylglucoside ⇌ D-Glucose + Methanol in the cytosol. beta-glucosidase (EC 3.2.1.21), encoded by 1378069_._5_._peg_._1906 or 1378069_._5_._peg_._2214.
- H2O + GA1 ⇌ Galactose + GA2 in the cytosol. Gal-beta1->3GalNAc-beta1->4Gal-beta1->4Glc-beta1->1'Cer galactohydrolase (EC 3.2.1.23), encoded by 1378069_._5_._peg_._167.
- H2O + GM2 ⇌ Neu5Ac + GA2 in the cytosol. rxn06752 (EC 3.2.1.18), encoded by 1378069_._5_._peg_._1906 or 1378069_._5_._peg_._2214.
- Neu5Ac + LacCer ⇌ H2O + GM3 in the cytosol. rxn06394 (EC 3.2.1.18), encoded by 1378069_._5_._peg_._1906 or 1378069_._5_._peg_._2214.
- H2O + GT1b ⇌ Neu5Ac + GD1b in the cytosol. rxn03467 (EC 3.2.1.18), encoded by 1378069_._5_._peg_._1906 or 1378069_._5_._peg_._2214.
- Neu5Ac + GM1 ⇌ H2O + GD1a in the cytosol. rxn06760 (EC 3.2.1.18), encoded by 1378069_._5_._peg_._1906 or 1378069_._5_._peg_._2214.